A KEGG organism pathway
Organism: Riemerella anatipestifer RA-CH-1 (Prokaryotes > Bacteria > Bacteroidota > Riemerella)
Genes are placed on KEGG's reference pathway by orthology. The organism may not use every step.

[Reaction sequence 1]
Step 1: Tetrahydrofolate <=> 5,10-Methylenetetrahydrofolate. 5,10-Methylenetetrahydrofolate + Glycine + H2O <=> Tetrahydrofolate + L-Serine (R00945, EC 2.1.2.1). Catalysed by glycine hydroxymethyltransferase: B739_1121.
Step 2: 5,10-Methylenetetrahydrofolate <=> 5,10-Methenyltetrahydrofolate. 5,10-Methylenetetrahydrofolate + NADP+ <=> 5,10-Methenyltetrahydrofolate + NADPH (R01220, EC 1.5.1.5). Catalysed by methylenetetrahydrofolate dehydrogenase (NADP+) / methenyltetrahydrofolate cyclohydrolase: B739_1119.
Step 3: 5,10-Methenyltetrahydrofolate <=> 10-Formyltetrahydrofolate. 5,10-Methenyltetrahydrofolate + H2O <=> 10-Formyltetrahydrofolate + H+ (R01655, EC 3.5.4.9). Catalysed by methylenetetrahydrofolate dehydrogenase (NADP+) / methenyltetrahydrofolate cyclohydrolase: B739_1119.
Step 4: 10-Formyltetrahydrofolate <=> Tetrahydrofolate. Tetrahydrofolate + Formate + ATP <=> ADP + Orthophosphate + 10-Formyltetrahydrofolate (R00943, EC 6.3.4.3). Catalysed by formate--tetrahydrofolate ligase: B739_1873.

[Further reactions]
5-Methyltetrahydrofolate <=> Tetrahydrofolate. 5-Methyltetrahydrofolate + L-Homocysteine <=> Tetrahydrofolate + L-Methionine (R00946, EC 2.1.1.13). Catalysed by 5-methyltetrahydrofolate--homocysteine methyltransferase: B739_0061, B739_0063.
Tetrahydrofolate <=> 5,10-Methylenetetrahydrofolate. [Protein]-S8-aminomethyldihydrolipoyllysine + Tetrahydrofolate <=> Dihydrolipoylprotein + 5,10-Methylenetetrahydrofolate + Ammonia (R04125, EC 2.1.2.10). Catalysed by glycine cleavage system T protein (aminomethyltransferase): B739_1911.
5,10-Methylenetetrahydrofolate <=> Dihydrofolate. dUMP + 5,10-Methylenetetrahydrofolate <=> Dihydrofolate + dTMP (R02101, EC 2.1.1.45). Catalysed by thymidylate synthase: B739_1329.
Dihydrofolate <=> Tetrahydrofolate. Tetrahydrofolate + NAD+ <=> Dihydrofolate + NADH + H+ (R00936, EC 1.5.1.3). Catalysed by dihydrofolate reductase: B739_1142.
Dihydrofolate <=> Tetrahydrofolate. Tetrahydrofolate + NADP+ <=> Dihydrofolate + NADPH + H+ (R00939, EC 1.5.1.3). Catalysed by dihydrofolate reductase: B739_1142.
5,10-Methylenetetrahydrofolate => 5-Methyltetrahydrofolate. 5-Methyltetrahydrofolate + NAD+ <=> 5,10-Methylenetetrahydrofolate + NADH + H+ (R07168, EC 1.5.1.54). Catalysed by methylenetetrahydrofolate reductase (NADH): B739_0060.
5,10-Methenyltetrahydrofolate => Folinic acid. Folinic acid <=> 5,10-Methenyltetrahydrofolate + H2O (R02300, EC 2.1.2.10). Catalysed by glycine cleavage system T protein (aminomethyltransferase): B739_1911.
Folinic acid => 5,10-Methenyltetrahydrofolate. ATP + Folinic acid + H+ <=> ADP + Orthophosphate + 5,10-Methenyltetrahydrofolate (R02301, EC 6.3.3.2). Catalysed by 5-formyltetrahydrofolate cyclo-ligase: B739_0924.
5,10-Methenyltetrahydrofolate => Tetrahydrofolate. 5'-Phosphoribosylglycinamide + 5,10-Methenyltetrahydrofolate + H2O <=> 5'-Phosphoribosyl-N-formylglycinamide + Tetrahydrofolate (R04326, EC 2.1.2.2). Catalysed by phosphoribosylglycinamide formyltransferase 1: B739_1896.
10-Formyltetrahydrofolate => Tetrahydrofolate. L-Methionyl-tRNA + 10-Formyltetrahydrofolate <=> Tetrahydrofolate + N-Formylmethionyl-tRNA (R03940, EC 2.1.2.9). Catalysed by methionyl-tRNA formyltransferase: B739_1250.
10-Formyltetrahydrofolate <=> Tetrahydrofolate. 10-Formyltetrahydrofolate + 5'-Phosphoribosylglycinamide <=> Tetrahydrofolate + 5'-Phosphoribosyl-N-formylglycinamide (R04325, EC 2.1.2.2). Catalysed by phosphoribosylglycinamide formyltransferase 1: B739_1896.
10-Formyltetrahydrofolate <=> Tetrahydrofolate. 10-Formyltetrahydrofolate + 1-(5'-Phosphoribosyl)-5-amino-4-imidazolecarboxamide <=> Tetrahydrofolate + 1-(5'-Phosphoribosyl)-5-formamido-4-imidazolecarboxamide (R04560, EC 2.1.2.3). Catalysed by phosphoribosylaminoimidazolecarboxamide formyltransferase / IMP cyclohydrolase: B739_1804.
Folate => Tetrahydrofolate. Tetrahydrofolate + 2 NAD+ <=> Folate + 2 NADH + 2 H+ (R00937, EC 1.5.1.3). Catalysed by dihydrofolate reductase: B739_1142.
Folate => Tetrahydrofolate. Tetrahydrofolate + 2 NADP+ <=> Folate + 2 NADPH + 2 H+ (R00940, EC 1.5.1.3). Catalysed by dihydrofolate reductase: B739_1142.
Folate <=> Dihydrofolate. Dihydrofolate + NAD+ <=> Folate + NADH + H+ (R02235, EC 1.5.1.3). Catalysed by dihydrofolate reductase: B739_1142.
Folate <=> Dihydrofolate. Dihydrofolate + NADP+ <=> Folate + NADPH + H+ (R02236, EC 1.5.1.3). Catalysed by dihydrofolate reductase: B739_1142.

This pathway is One carbon pool by folate - Riemerella anatipestifer RA-CH-1.
KEGG pathway rag00670
Class: Metabolism > Metabolism of cofactors and vitamins

[Modules complete in this genome]
Tetrahydrofolate biosynthesis, GTP => THF (M00126)
C1-unit interconversion, prokaryotes (M00140)
Glycine cleavage system (M00621)
